SRR9220673.asm1 (Gibbons-Lab/2021_microbiome_course_data): Cell Wall/Membrane/Envelope Metabolism
Organism: an organism or community that the file does not name
3 reactions and 3 genes.
The model file names no subsystems; reactions are grouped by the subsystem or pathway that their identifiers have in BiGG, VMH, KEGG or MetaCyc, so a group may be only a fragment of its pathway.

- H2O + 1D-myo-Inositol 1-phosphate → Myo-Inositol + Phosphate in the cytosol. Myo-inositol 1-phosphatase, encoded by k141_137_5.
- Phosphoenolpyruvate + UDP-N-acetyl-D-glucosamine → Phosphate + UDP-N-acetyl-3-O-(1-carboxyvinyl)-D-glucosamine in the cytosol. UDP-N-acetylglucosamine 1-carboxyvinyltransferase, encoded by k141_231_35.
- Undecaprenyl-diphospho-N-acetylmuramoyl-L-alanyl-gamma-D-glutamyl-L-lysyl-D-alanyl-D-alanine + UDP-N-acetyl-D-glucosamine ⇌ Undecaprenyl-diphospho-N-acetylmuramoyl-(N-acetylglucosamine)-L-alanyl-gamma-D-glutamyl-L-lysyl-D-alanyl-D-alanine + UDP + H+ in the cytosol. UDP-N-acetylglucosamine-N-acetylmuramyl-(pentapeptide)pyrophosphoryl-undecaprenol N-acetylglucosamine transferase, encoded by k141_264_28.